One subsystem of Lactobacillus agilis strain UMNLA1 (Tjmoutinho/Lactobacillus), a genome-scale metabolic model of Ligilactobacillus agilis: 5 reactions and 4 genes.
The model file names no subsystems; reactions are grouped by the subsystem or pathway that their identifiers have in BiGG, VMH, KEGG or MetaCyc, so a group may be only a fragment of its pathway.

1. ATP:shikimate 3-phosphotransferase, EC 2.7.1.71
   ATP + Shikimate <-> ADP + H+ + 3-phosphoshikimate  (cytosol)
   Genes: 1601_._19_._peg_._1401

2. 5-O-(1-Carboxyvinyl)-3-phosphoshikimate phosphate-lyase (chorismate-forming), EC 4.2.3.5
   5-O--1-Carboxyvinyl-3-phosphoshikimate -> Phosphate + Chorismate  (cytosol)
   Genes: 1601_._19_._peg_._1396

3. L-arogenate:2-oxoglutarate aminotransferase, EC 2.6.1.57, 2.6.1.78
   Oxaloacetate + Pretyrosine <-> L-Aspartate + Prephenate  (cytosol)
   Genes: 1601_._19_._peg_._240

4. Prephenate:NAD+ oxidoreductase(decarboxylating), EC 1.3.1.12
   NAD + Prephenate -> NADH + CO2 + p-hydroxyphenylpyruvate  (cytosol)
   Genes: 1601_._19_._peg_._1400

5. Prephenate:NADP+ oxidoreductase(decarboxylating), EC 1.3.1.13
   NADP + Prephenate -> NADPH + CO2 + p-hydroxyphenylpyruvate  (cytosol)
   Genes: 1601_._19_._peg_._1400

Subsystem: Phenylalanine, tyrosine and tryptophan biosynthesis